One subsystem of lane122s000607_bin.1.p (franciscozorrilla/soil_auxo), a genome-scale metabolic model of an organism or community that the file does not name: 6 reactions and 4 genes.
The model file names no subsystems; reactions are grouped by the subsystem or pathway that their identifiers have in BiGG, VMH, KEGG or MetaCyc, so a group may be only a fragment of its pathway.

- Cys Gly + H2O => L-Cysteine + Glycine in the cytosol. Alanyl aminopeptidase (cys-gly) (EC 3.4.11.1, 3.4.11.2, 3.4.11.23, 3.4.13.-, 3.4.13.18), encoded by NODE_1937_length_1716_cov_2_739475_1 or NODE_865_length_2913_cov_1_773272_3. Rhea 28783, 28784; KEGG R00899; MetaNetX MNXR95828.
- L-Cysteine <=> L-Alanine + Sulfur in the cytosol. Cysteine desulfurase, encoded by NODE_1937_length_1716_cov_2_739475_1. MetaNetX MNXR138195.
- H2O + Adenosine 3',5'-bisphosphate => AMP + Phosphate in the cytosol. 3',5'-bisphosphate nucleotidase (EC 3.1.3.7, 3.1.3.97), no gene assigned. Rhea 10040, 10041; KEGG R00188; MetaNetX MNXR96321.
- Acetyl-CoA + L-Serine <=> O-Acetyl-L-serine + Coenzyme A in the cytosol. Serine O-acetyltransferase (EC 2.3.1.30), no gene assigned. Rhea 24560, 24561; KEGG R00586; MetaNetX MNXR104275.
- O-Acetyl-L-serine + Reduced thioredoxin + Thiosulfate => Acetate + L-Cysteine + H+ + Sulfite + Oxidized thioredoxin in the cytosol. Cysteine synthase  Thiosulfate (EC 2.5.1.47, 2.5.1.49, 4.2.99.8), no gene assigned. KEGG R04859; MetaNetX MNXR95636.
- O-Acetyl-L-serine + Hydrogen sulfide => Acetate + L-Cysteine + H+ in the cytosol. Cysteine synthase (EC 2.5.1.47, 2.5.1.65), encoded by NODE_175_length_6000_cov_1_648151_3 or NODE_79_length_7630_cov_1_566000_3. Rhea 14829, 14830; KEGG R00897; MetaNetX MNXR97007.

Genes: NODE_1937_length_1716_cov_2_739475_1, NODE_865_length_2913_cov_1_773272_3, NODE_175_length_6000_cov_1_648151_3, NODE_79_length_7630_cov_1_566000_3

Subsystem: Cysteine Metabolism